Ubiquinone and other terpenoid-quinone biosynthesis in Rhodopseudomonas palustris CGA009
Subsystem of Rhodopseudomonas palustris CGA009 (ModelSEED/ProjectNotebooks), a genome-scale metabolic model of Rhodopseudomonas palustris CGA009. It holds 10 reactions and 10 genes.
The model file names no subsystems; reactions are grouped by the subsystem or pathway that their identifiers have in BiGG, VMH, KEGG or MetaCyc, so a group may be only a fragment of its pathway.

- Chorismate -> 4-Hydroxybenzoate + Pyruvate in the cytosol. chorismate pyruvate-lyase (4-hydroxybenzoate-forming) (EC 4.1.3.40), encoded by GAP.
- Farnesylfarnesylgeraniol + 4-Hydroxybenzoate -> 3-Octaprenyl-4-hydroxybenzoate + PPi in the cytosol. Hydroxybenzoate octaprenyltransferase (EC 2.5.1.-, 2.5.1.39), encoded by peg_1148.
- 3-Octaprenyl-4-hydroxybenzoate + H+ -> CO2 + 2-Octaprenylphenol in the cytosol. Octaprenyl-hydroxybenzoate decarboxylase (EC 4.1.1.-), encoded by peg_927 and peg_928.
- O2 + NADPH + 2-Octaprenylphenol + H+ -> H2O + NADP + 2-Octaprenyl-6-hydroxyphenol in the cytosol. rxn03394 (EC 1.14.13.-), encoded by peg_82.
- S-Adenosyl-L-methionine + 2-Octaprenyl-6-hydroxyphenol <-> 2-Octaprenyl-6-methoxyphenol + H+ + S-Adenosyl-homocysteine in the cytosol. 2-octaprenyl-6-hydroxyphenol methylase (EC 2.1.1.222), encoded by peg_600.
- 2-Octaprenyl-3-methyl-5-hydroxy-6-methoxy-1,4-benzoquinone + S-Adenosyl-L-methionine <-> Ubiquinone-8 + S-Adenosyl-homocysteine in the cytosol. 3-demethylubiquinone-9 3-o-methyltransferase (EC 2.1.1.64), encoded by peg_600.
- L-Tyrosine + 2-Oxoglutarate <-> p-hydroxyphenylpyruvate + L-Glutamate in the cytosol. L-Tyrosine:2-oxoglutarate aminotransferase (EC 2.6.1.1, 2.6.1.5, 2.6.1.57), encoded by peg_4418.
- S-Adenosyl-L-methionine + 2-Octaprenyl-6-methoxy-1,4-benzoquinone -> 2-Octaprenyl-3-methyl-6-methoxy-1,4-benzoquinone + H+ + S-Adenosyl-homocysteine in the cytosol. rxn03397 (EC 2.1.1.201), encoded by peg_3543 or peg_83.
- O2 + NADPH + 2-Octaprenyl-3-methyl-6-methoxy-1,4-benzoquinone -> 2-Octaprenyl-3-methyl-5-hydroxy-6-methoxy-1,4-benzoquinone + H2O + NADP in the cytosol. 2-Octaprenyl-3-methyl-6-methoxy-1,4-benzoquinone ,NADPH2:oxygen (EC 1.14.13.-), encoded by peg_267.
- Demethylphylloquinone + S-Adenosyl-L-methionine -> Vitamin K1 + H+ + S-Adenosyl-homocysteine in the cytosol. rxn04674 (EC 2.1.1.163), encoded by peg_3543 or peg_83.

Genes: GAP, peg_4418, peg_1148, peg_267, peg_600, peg_82, peg_927, peg_928, peg_3543, peg_83